Pathway: beta-Lactam resistance - Paenibacillus mucilaginosus 3016
KEGG pathway pmq01501
Organism: Paenibacillus mucilaginosus 3016 (Prokaryotes > Bacteria > Bacilli > Paenibacillus)
The steps and any description are KEGG's general ones. This genome's genes are matched to them by orthology.
Class: Human Diseases > Drug resistance: antimicrobial

The beta-lactam antibiotics are the most widely used group of antibiotics, which exert their effect by interfering with the structural crosslinking of peptidoglycans in bacterial cell walls. Over the past decades, a rapid increase in the number of beta-lactam-resistant clinical isolates is observed. Bacterial resistance to beta-lactam antibiotics can be achieved by any of the following strategies: producing inactivating enzymes called beta-lactamases, altering the beta-lactam targets of penicillin-binding proteins (PBPs), reducing transport of beta-lactams into the periplasmic space via changes in porins, and using the mechanisms for exclusion of beta-lactams by way of efflux pumps. Resistance may result from intrinsic properties of organisms, through gene mutations, and through plasmid- and transposon-specified genes.

[Interactions and regulation (reference wiring, genes placed by orthology)]
  Key: -> activation, -| inhibition, => induced expression, =| repressed expression, --- binding, -+- dissociation, ..> indirect effect, -/- lost interaction, ... state change.
  PM3016_6386 [oxa] -| beta-Lactam antibiotics
  beta-Lactam antibiotics -| PM3016_3141 [pbp2A]/PM3016_5837 [pbp2A]/PM3016_7225 [pbp2A]; PM3016_1105 [mrdA]/PM3016_1106 [mrdA]; the complex of PM3016_3992 [acrB] + PM3016_7249 [acrA]
  beta-Lactam antibiotics -> PM3016_4829 [oppA] group (PM3016_4829 [oppA], PM3016_5526 [oppA], PM3016_5525 [oppB], PM3016_5524 [oppC], PM3016_5523 [oppD], PM3016_5522 [oppF]) (indirect effect)
  beta-Lactam antibiotics -> PM3016_2670 [blaR1]
  PM3016_4829 [oppA] group -> PM3016_2398 [nagZ]/PM3016_309 [nagZ]/PM3016_6282 [nagZ] (indirect effect)
  PM3016_2669 [penP] -| beta-Lactam antibiotics

[Genes]
  PM3016_2398: Nag3 [K01207; EC 3.2.1.52]
  PM3016_309: glycoside hydrolase family 3 domain-containing protein [K01207; EC 3.2.1.52]
  PM3016_6282: beta-glucosidase-related glycosidase [K01207; EC 3.2.1.52]
  PM3016_2670: regulatory protein BlaR1 [K02172]
  PM3016_7249: hypothetical protein [K03585]
  PM3016_1105: peptidoglycan glycosyltransferase [K05515; EC 3.4.16.4]
  PM3016_1106: peptidoglycan glycosyltransferase [K05515; EC 3.4.16.4]
  PM3016_5522: YkfD [K10823]
  PM3016_3141: penicillin-binding protein [K12555; EC 2.4.99.28, 3.4.16.4]
  PM3016_5837: penicillin-binding protein [K12555; EC 2.4.99.28, 3.4.16.4]
  PM3016_7225: hypothetical protein [K12555; EC 2.4.99.28, 3.4.16.4]
  PM3016_4829: dipeptide/oligopeptide/nickel ABC transporter periplasmic components [K15580]
  PM3016_5526: dipeptide/oligopeptide/nickel ABC transporter periplasmic components [K15580]
  PM3016_5525: oligopeptide ABC transporter permease [K15581]
  PM3016_5524: DppC [K15582]
  PM3016_5523: OppD [K15583]
  PM3016_2669: PenP [K17836; EC 3.5.2.6]
  PM3016_6386: YbxI [K17838; EC 3.5.2.6]
  PM3016_3992: acriflavin resistance protein [K18138]

[Modules complete in this genome]
  beta-Lactam resistance, Bla system (M00627)

[Related pathways]
  Peptidoglycan biosynthesis
